Glyoxylate and dicarboxylate metabolism in an organism or community that the file does not name
Subsystem of GFM_TBhypometabat9906_SEED_model (celawson87/reverseEcology), a genome-scale metabolic model of an organism or community that the file does not name. It holds 3 reactions and 3 genes.
The model file names no subsystems; reactions are grouped by the subsystem or pathway that their identifiers have in BiGG, VMH, KEGG or MetaCyc, so a group may be only a fragment of its pathway.

reaction | equation | compartment | EC | gene rule | PMID
rxn00980_c0: 2-Phosphoglycolate phosphohydrolase | H2O + 2-Phosphoglycolate => H+ + Phosphate + Glycolate | cytosol_0 | 3.1.3.18 | kb|g.234916.CDS.312 | -
rxn00333_c0: (S)-2-Hydroxy-acid:oxygen 2-oxidoreductase | O2 + Glycolate => Glyoxalate + H2O2 | cytosol_0 | 1.1.3.15 | unknown gene and kb|g.234916.CDS.673 | -
rxn00691_c0: 10-Formyltetrahydrofolate amidohydrolase | 10-Formyltetrahydrofolate + H2O => H+ + Tetrahydrofolate + Formate | cytosol_0 | 3.5.1.10 | kb|g.234916.CDS.77 | -

Genes: kb|g.234916.CDS.312, kb|g.234916.CDS.77, kb|g.234916.CDS.673